One subsystem of KBase model GCF_000468615.2, a genome-scale metabolic model of Cellulophaga baltica 18: 16 reactions and 21 genes.
The model file names no subsystems; reactions are grouped by the subsystem or pathway that their identifiers have in BiGG, VMH, KEGG or MetaCyc, so a group may be only a fragment of its pathway.

1. beta-D-Glucose:NAD+ 1-oxoreductase, EC 1.1.1.118, 1.1.1.47
   NAD + beta-D-Glucose <=> NADH + H+ + Gluconolactone  (cytosol)
   Genes: M666_RS06465

2. beta-D-Glucose:NADP+ 1-oxoreductase, EC 1.1.1.119, 1.1.1.47
   NADP + beta-D-Glucose <=> NADPH + H+ + Gluconolactone  (cytosol)
   Genes: M666_RS06465

3. D-Glucono-1,5-lactone lactonohydrolase, EC 3.1.1.17
   H2O + Gluconolactone => H+ + GLCN  (cytosol)
   Genes: M666_RS09810

4. ATP:D-Gluconate 6-phosphotransferase, EC 2.7.1.12
   ATP + GLCN <=> ADP + H+ + 6-Phospho-D-gluconate  (cytosol)
   Genes: M666_RS17615

5. 6-Phospho-D-gluconate:NADP+ 2-oxidoreductase (decarboxylating), EC 1.1.1.351, 1.1.1.44
   NADP + 6-Phospho-D-gluconate => NADPH + CO2 + D-Ribulose5-phosphate  (cytosol)
   Genes: gnd

6. D-ribose-5-phosphate aldose-ketose-isomerase, EC 5.3.1.6
   ribose-5-phosphate <=> D-Ribulose5-phosphate  (cytosol)
   Genes: rpiA or M666_RS05080

7. D-Ribulose-5-phosphate 3-epimerase, EC 5.1.3.1
   D-Ribulose5-phosphate <=> D-Xylulose5-phosphate  (cytosol)
   Genes: rpe

8. Sedoheptulose-7-phosphate:D-glyceraldehyde-3-phosphate glycolaldehyde transferase, EC 2.2.1.1
   Glyceraldehyde3-phosphate + Sedoheptulose7-phosphate <=> ribose-5-phosphate + D-Xylulose5-phosphate  (cytosol)
   Genes: M666_RS17560 or M666_RS02125 or M666_RS02130

9. ATP:D-ribose 5-phosphotransferase, EC 2.7.1.15
   ATP + D-Ribose <=> ADP + H+ + ribose-5-phosphate  (cytosol)
   Genes: M666_RS04110

10. ATP:D-ribose-5-phosphate diphosphotransferase, EC 2.7.6.1
   ATP + ribose-5-phosphate <=> AMP + H+ + PRPP  (cytosol)
   Genes: M666_RS16000 and M666_RS06895

11. ATP:2-dehydro-3-deoxy-D-gluconate 6-phosphotransferase, EC 2.7.1.178, 2.7.1.45
   ATP + 2-keto-3-deoxygluconate <=> ADP + H+ + 2-Keto-3-deoxy-6-phosphogluconate  (cytosol)
   Genes: M666_RS17725 and M666_RS17405

12. 2-dehydro-3-deoxy-D-gluconate-6-phosphate D-glyceraldehyde-3-phosphate-lyase, EC 4.1.2.-, 4.1.2.14
   2-Keto-3-deoxy-6-phosphogluconate <=> Pyruvate + Glyceraldehyde3-phosphate  (cytosol)
   Genes: M666_RS19490 and M666_RS12065

13. sedoheptulose-7-phosphate:D-glyceraldehyde-3-phosphate glyceronetransferase, EC 2.2.1.2
   Glyceraldehyde3-phosphate + Sedoheptulose7-phosphate <=> D-fructose-6-phosphate + D-Erythrose4-phosphate  (cytosol)
   Genes: fsa and fsa

14. Deoxyribokinase, EC 2.7.1.15
   ADP + H+ + deoxyribose-5-phosphate <=> ATP + Thyminose  (cytosol)
   Genes: M666_RS04110

15. beta-D-Glucose-6-phosphate:NADP+ 1-oxoreductase, EC 1.1.1.49
   NADP + beta-D-Glucose 6-phosphate <=> NADPH + H+ + 6-phospho-D-glucono-1-5-lactone  (cytosol)
   Genes: zwf

16. 6-Phospho-D-glucono-1,5-lactone lactonohydrolase, EC 3.1.1.31
   H2O + 6-phospho-D-glucono-1-5-lactone => H+ + 6-Phospho-D-gluconate  (cytosol)
   Genes: pgl or M666_RS18875

Subsystem: Pentose phosphate pathway